One subsystem of Gut microbiome atlas model msp_0677c, a genome-scale metabolic model of Slackia exigua (metagenomic species pangenome msp_0677c): 3 reactions.
The model file names no subsystems; reactions are grouped by the subsystem or pathway that their identifiers have in BiGG, VMH, KEGG or MetaCyc, so a group may be only a fragment of its pathway.

reaction | equation | compartment | EC | gene rule | PMID
rxn07876 | H2O + NAD + (R)-(+)-Citronellal → NADH + 2 H+ + Citronellate | cytosol | 1.2.1.- | - | -
3-hydroxy-5-methylhex-4-enoyl-CoA hydro-lyase | H2O + (2E)-5-Methylhexa-2,4-dienoyl-CoA → 3-Hydroxy-5-methylhex-4-enoyl-CoA | cytosol | 4.2.1.17 | - | -
rxn07885 | H2O + NAD + (S)-(-)-Citronellal → NADH + 2 H+ + Citronellate | cytosol | 1.2.1.- | - | -

Subsystem: Geraniol degradation